A KEGG organism pathway
Organism: Ralstonia solanacearum UY031 (Prokaryotes > Bacteria > Betaproteobacteria > Ralstonia)
Projected from a reference pathway through KEGG orthologs, so not all of it need apply to this organism.
Only part of this genome's gene assignments is listed here.

Reactions
  alpha-D-Ribose 1-methylphosphonate 5-triphosphate => alpha-D-Ribose 1-methylphosphonate 5-phosphate. alpha-D-Ribose 1-methylphosphonate 5-triphosphate + H2O <=> alpha-D-Ribose 1-methylphosphonate 5-phosphate + Diphosphate (R10186, EC 3.6.1.63). Catalysed by alpha-D-ribose 1-methylphosphonate 5-triphosphate diphosphatase: phnM (RSUY_26690).

The pathway described above: Phosphonate and phosphinate metabolism - Ralstonia solanacearum UY031
KEGG pathway rsy00440
Class: Metabolism > Metabolism of other amino acids
